A KEGG organism pathway
Organism: Polaribacter sp. ALD11 (Prokaryotes > Bacteria > Bacteroidota > Polaribacter)
Derived from the reference map by orthology, which does not show that the pathway is active here.
Only part of this genome's gene assignments is listed here.

[Reaction sequence 1]
(1) Acetyl-CoA <=> Acetyl phosphate. Acetyl-CoA + Orthophosphate <=> CoA + Acetyl phosphate (R00230, EC 2.3.1.8). Catalysed by phosphate acetyltransferase: CW731_15175.
(2) Acetyl phosphate <=> Acetate. ATP + Acetate <=> ADP + Acetyl phosphate (R00315, EC 2.7.2.1). Catalysed by acetate kinase: CW731_15170.

[Reaction sequence 2 (genes listed for only part of it)]
(1) Acetyl-CoA => Pyruvate. Reaction R01196 or R10866.
(2) Pyruvate => Phosphoenolpyruvate. ATP + Pyruvate + H2O <=> AMP + Phosphoenolpyruvate + Orthophosphate (R00199, EC 2.7.9.2). Catalysed by pyruvate, water dikinase: CW731_15345.
(3) Phosphoenolpyruvate => Oxaloacetate. Orthophosphate + Oxaloacetate <=> H2O + Phosphoenolpyruvate + CO2 (R00345, EC 4.1.1.31). Catalysed by phosphoenolpyruvate carboxylase: CW731_13260.
Alternative to steps 2-3: Pyruvate => Oxaloacetate. ATP + Pyruvate + HCO3- <=> ADP + Orthophosphate + Oxaloacetate (R00344, EC 6.4.1.1). Catalysed by pyruvate carboxylase: CW731_14165.
(4) Oxaloacetate => (S)-Malate. (S)-Malate + NAD+ <=> Oxaloacetate + NADH + H+ (R00342, EC 1.1.1.37). Catalysed by malate dehydrogenase: mdh (CW731_14430).
(5) (S)-Malate <=> Fumarate. (S)-Malate <=> Fumarate + H2O (R01082, EC 4.2.1.2). Catalysed by fumarate hydratase, class II: fumC (CW731_04315).
(6) Fumarate <=> Succinate. Quinone + Succinate <=> Hydroquinone + Fumarate (R02164, EC 1.3.5.1). Catalysed by succinate dehydrogenase flavoprotein subunit: sdhA (CW731_10465); succinate dehydrogenase iron-sulfur subunit: CW731_10460.
(7) Succinate => Succinyl-CoA. ATP + Succinate + CoA <=> ADP + Orthophosphate + Succinyl-CoA (R00405, EC 6.2.1.5). Catalysed by succinyl-CoA synthetase alpha subunit: CW731_03250; succinyl-CoA synthetase beta subunit: CW731_00995.
(8) Succinyl-CoA => 2-Oxoglutarate. Reaction R01197.
(9) 2-Oxoglutarate => Isocitrate. Isocitrate + NADP+ <=> 2-Oxoglutarate + CO2 + NADPH + H+ (R00267, EC 1.1.1.42). Catalysed by isocitrate dehydrogenase: CW731_15390.
(10) Isocitrate => cis-Aconitate. Isocitrate <=> cis-Aconitate + H2O (R01900, EC 4.2.1.3). Catalysed by aconitate hydratase: CW731_01490.
(11) cis-Aconitate => Citrate. Citrate <=> cis-Aconitate + H2O (R01325, EC 4.2.1.3). Catalysed by aconitate hydratase: CW731_01490.
(12) Citrate => (3S)-Citryl-CoA. Reaction R01322.
(13) (3S)-Citryl-CoA => Oxaloacetate + Acetyl-CoA. Reaction R00354.

[Further reactions]
Acetyl-CoA => Malonyl-CoA. ATP + Acetyl-CoA + HCO3- <=> ADP + Orthophosphate + Malonyl-CoA (R00742, EC 6.4.1.2). Catalysed by acetyl-CoA carboxylase, biotin carboxylase subunit: accC (CW731_12290); acetyl-CoA carboxylase carboxyl transferase subunit alpha: CW731_06375; acetyl-CoA carboxylase carboxyl transferase subunit beta: accD (CW731_08700).
(S)-Methylmalonyl-CoA => (R)-Methylmalonyl-CoA. (R)-Methylmalonyl-CoA <=> (S)-Methylmalonyl-CoA (R02765, EC 5.1.99.1). Catalysed by methylmalonyl-CoA/ethylmalonyl-CoA epimerase: mce (CW731_12120).
(R)-Methylmalonyl-CoA <=> Succinyl-CoA (R00833, EC 5.4.99.2). Catalysed by methylmalonyl-CoA mutase: CW731_07810, CW731_07820.
Acetoacetyl-CoA => Acetyl-CoA. 2 Acetyl-CoA <=> CoA + Acetoacetyl-CoA (R00238, EC 2.3.1.9). Catalysed by acetyl-CoA C-acetyltransferase: CW731_06335, CW731_08395.
Formate + Tetrahydrofolate => 10-Formyltetrahydrofolate. Tetrahydrofolate + Formate + ATP <=> ADP + Orthophosphate + 10-Formyltetrahydrofolate (R00943, EC 6.3.4.3). Catalysed by formate--tetrahydrofolate ligase: CW731_14420.
10-Formyltetrahydrofolate => 5,10-Methenyltetrahydrofolate. 5,10-Methenyltetrahydrofolate + H2O <=> 10-Formyltetrahydrofolate + H+ (R01655, EC 3.5.4.9). Catalysed by methylenetetrahydrofolate dehydrogenase (NADP+) / methenyltetrahydrofolate cyclohydrolase: CW731_04120.
5,10-Methenyltetrahydrofolate => 5,10-Methylenetetrahydrofolate. 5,10-Methylenetetrahydrofolate + NADP+ <=> 5,10-Methenyltetrahydrofolate + NADPH (R01220, EC 1.5.1.5). Catalysed by methylenetetrahydrofolate dehydrogenase (NADP+) / methenyltetrahydrofolate cyclohydrolase: CW731_04120.
5,10-Methylenetetrahydrofolate => 5-Methyltetrahydrofolate. 5-Methyltetrahydrofolate + NAD+ <=> 5,10-Methylenetetrahydrofolate + NADH + H+ (R07168, EC 1.5.1.54). Catalysed by methylenetetrahydrofolate reductase (NADH): metF (CW731_13145).
Acetate => Acetyl-CoA. ATP + Acetate + CoA <=> AMP + Diphosphate + Acetyl-CoA (R00235, EC 6.2.1.1). Catalysed by acetyl-CoA synthetase: acs (CW731_09080).

This pathway is Carbon fixation pathways in prokaryotes - Polaribacter sp. ALD11.
KEGG pathway poa00720
Class: Metabolism > Energy metabolism

[Modules complete in this genome]
Phosphate acetyltransferase-acetate kinase pathway, acetyl-CoA => acetate (M00579)
